Toluene degradation in Acinetobacter baumannii (strain AYE)
Subsystem of Path2Models BMID000000141405, a genome-scale metabolic model of Acinetobacter baumannii (strain AYE). It holds 15 reactions and 12 genes.
The model assigns no subsystems; reactions are grouped by the KEGG pathway of their KEGG reaction, so a group may be only a fragment of its pathway. Arrows are two-way because the pipeline did not curate directions.

1. 4-Methylmuconolactone lyase (decyclizing) (MNXR59822_i), EC 5.5.1.1, 5.5.1.7
   H(+) + 3-methyl-cis,cis-muconate <=> 4-carboxylatomethyl-4-methylbut-2-en-1,4-olide(1-)  (intracellular)
   Genes: ABAYE1720

2. 4-Methylcatechol:oxygen 1,2-oxidoreductase(decyclizing) (MNXR59821_i), EC 1.13.11.1
   2 H(+) + 3-methyl-cis,cis-muconate <=> dioxygen + 4-methylcatechol  (intracellular)
   Genes: ABAYE1718

3. R07665 (MNXR17450_i), EC 1.14.13.-
   H2O + 3-hydroxybenzyl alcohol + NAD(+) <=> H(+) + NADH(2-) + 3-phenylphenol + dioxygen  (intracellular)
   Genes: ABAYE0435 or ABAYE2606 or ABAYE2614

4. Toluene,NADPH:oxogen oxidoreductase (3-hydroxylating) (MNXR15357_i), EC 1.14.13.-
   H2O + 3-phenylphenol + NADP(+) <=> H(+) + dioxygen + NADPH + toluene  (intracellular)
   Genes: ABAYE0906

5. toluene,NADH:oxygen oxidoreductase (1,2-hydroxylating) (MNXR7592_i), EC 1.14.12.11
   H(+) + NADH(2-) + dioxygen + toluene <=> toluene-cis-1,2-dihydrodiol + NAD(+)  (intracellular)
   Genes: ABAYE2843 or ABAYE2848

6. 3-hydroxybenzaldehyde:NAD+ oxidoreductase (MNXR17452_i), EC 1.2.1.28, 1.2.1.64
   H2O + 3-hydroxybenzaldehyde + NAD(+) <=> H(+) + H(+) + NADH(2-) + 3-hydroxybenzoate  (intracellular)
   Genes: ABAYE2629

7. 3-hydroxybenzaldehyde:NADP+ oxidoreductase (MNXR17451_i), EC 1.2.1.7
   H2O + 3-hydroxybenzaldehyde + NADP(+) <=> 2 H(+) + NADPH + 3-hydroxybenzoate  (intracellular)
   Genes: ABAYE2629

8. Benzaldehyde:NAD+ oxidoreductase (MNXR988_i), EC 1.17.1.4, 1.2.1.21, 1.2.1.24, 1.2.1.28, 1.2.1.29, 1.2.1.3, 1.2.1.36, 1.2.1.39, 1.2.1.5, 1.2.1.64, 1.5.1.12
   H2O + benzaldehyde + NAD(+) <=> 2 H(+) + NADH(2-) + benzoate  (intracellular)
   Genes: ABAYE2629 or MetaCyc_GJXF_2528_MONOMER

9. benzaldehyde:NADP+ oxidoreductase (MNXR6971_i), EC 1.2.1.28, 1.2.1.5, 1.2.1.7
   H2O + benzaldehyde + NADP(+) <=> 2 H(+) + benzoate + NADPH  (intracellular)
   Genes: ABAYE2629

10. 4-hydroxybenzaldehyde:NAD+ oxidoreductase (MNXR5337_i), EC 1.17.1.4, 1.2.1.28, 1.2.1.64, 1.2.1.67
   H2O + 4-hydroxybenzaldehyde + NAD(+) <=> 2 H(+) + NADH(2-) + 4-hydroxybenzoate  (intracellular)
   Genes: ABAYE2629

11. 4-Hydroxybenzaldehyde:NADP+ oxidoreductase (MNXR10055_i), EC 1.2.1.-, 1.2.1.64, 1.2.1.7
   H2O + NADP(+) + 4-hydroxybenzaldehyde <=> 2 H(+) + 4-hydroxybenzoate + NADPH  (intracellular)
   Genes: ABAYE2629

12. R07663 (MNXR17448_i), EC 1.14.13.-
   dioxygen + toluene-4-sulfonate <=> sulfate + 4-methylphenol  (intracellular)
   Genes: ABAYE0435 or ABAYE2606 or ABAYE2614

13. muconate cycloisomerase (MNXR61069_i), EC 5.5.1.1
   H(+) + 3-methyl-cis,cis-muconate <=> 4-carboxylatomethyl-3-methylbut-2-en-1,4-olide(1-)  (intracellular)
   Genes: ABAYE1720

14. 3-methyl-5-oxo-2,5-dihydrofuran-2-acetate delta3-delat2-isomerase (MNXR18705_i), EC 5.3.3.-, 5.3.3.4, 5.5.1.-
   4-carboxylatomethyl-3-methylbut-2-en-1,4-olide(1-) <=> 4-methyl-3-oxoadipate-enol-lactone  (intracellular)
   Genes: MetaCyc_GJXF_1671_MONOMER

15. R09226 (MNXR18706_i), EC 3.1.1.-, 3.1.1.24
   H2O + 4-methyl-3-oxoadipate-enol-lactone <=> H(+) + 4-methyl-3-oxoadipate  (intracellular)
   Genes: MetaCyc_GJXF_1630_MONOMER

Genes: ABAYE0435, ABAYE2606, ABAYE2614, ABAYE2629, ABAYE2843, ABAYE2848, MetaCyc_GJXF_2528_MONOMER, ABAYE1720, ABAYE1718, ABAYE0906, MetaCyc_GJXF_1630_MONOMER, MetaCyc_GJXF_1671_MONOMER